Path2Models BMID000000142038: Ubiquinone and other terpenoid-quinone biosynthesis
Organism: Blochmannia vafer (strain BVAF)
19 reactions and 9 genes.
The model assigns no subsystems; reactions are grouped by the KEGG pathway of their KEGG reaction, so a group may be only a fragment of its pathway. Arrows are two-way because the pipeline did not curate directions.

reaction | equation | compartment | EC | gene rule | PMID
MNXR3953_i: S-adenosyl-L-methionine:3-(all-trans-octaprenyl)benzene-1,2-diol 2-O-methyltransferase | H(+) + 2-methoxy-6-(all-trans-octaprenyl)phenol + S-adenosyl-L-homocysteine ⇌ S-adenosyl-L-methionine + 3-(all-trans-octaprenyl)benzene-1,2-diol | intracellular | 2.1.1.222, 2.1.1.64 | BVAF_478 | -
MNXR15867_i: R04987 | 3-(all-trans-octaprenyl)benzene-1,2-diol + H2O + NADP(+) ⇌ H(+) + 2-octaprenylphenol + dioxygen + NADPH | intracellular | 1.14.13.- | BVAF_623 | -
MNXR3978_i: 3-octaprenyl-4-hydroxybenzoate carboxy-lyase | H(+) + 4-hydroxy-3-octaprenylbenzoate ⇌ CO(2) + 2-octaprenylphenol | intracellular | 4.1.1.- | BVAF_378 or BVAF_622 | -
MNXR59754_i: 4-hydroxy-3-polyprenylbenzoate carboxy-lyase | H(+) + 4-Hydroxy-3-polyprenylbenzoate ⇌ CO(2) + 2-Polyprenylphenol | intracellular | 4.1.1.- | BVAF_378 or BVAF_622 | -
MNXR18370_i: 2-polyprenylphenol,NADPH:oxygen oxidoreductase (6-hydroxylating) | H2O + NADP(+) + 2-Polyprenyl-6-hydroxyphenol ⇌ H(+) + dioxygen + 2-Polyprenylphenol + NADPH | intracellular | - | BVAF_623 | -
MNXR18374_i: R08773 | H2O + 2-Polyprenyl-6-methoxy-1,4-benzoquinone ⇌ dioxygen + 2-Polyprenyl-6-methoxyphenol | intracellular | 1.14.13.- | BVAF_261 | -
MNXR18371_i: S-adenosyl-L-methionine:3-polyprenylcatechol 1-O-methyltransferase | H(+) + S-adenosyl-L-homocysteine + 2-Polyprenyl-6-methoxyphenol ⇌ S-adenosyl-L-methionine + 2-Polyprenyl-6-hydroxyphenol | intracellular | 2.1.1.222 | BVAF_478 | -
MNXR60921_i: R08781 | S-adenosyl-L-homocysteine + Ubiquinone ⇌ S-adenosyl-L-methionine + 2-Polyprenyl-3-methyl-5-hydroxy-6-methoxy-1,4-benzoquinone | intracellular | 2.1.1.114, 2.1.1.64 | BVAF_478 | -
MNXR60918_i: R08775 | H2O + NADP(+) + 2-Polyprenyl-3-methyl-5-hydroxy-6-methoxy-1,4-benzoquinone ⇌ H(+) + dioxygen + NADPH + 2-Polyprenyl-3-methyl-6-methoxy-1,4-benzoquinone | intracellular | 1.14.13.- | BVAF_321 | -
MNXR60917_i: R08774 | S-adenosyl-L-homocysteine + 2-Polyprenyl-3-methyl-6-methoxy-1,4-benzoquinone ⇌ S-adenosyl-L-methionine + 2-Polyprenyl-6-methoxy-1,4-benzoquinone | intracellular | 2.1.1.201 | BVAF_624 | -
MNXR59897_i: R05614 | H(+) + S-adenosyl-L-homocysteine + Ubiquinone-8 ⇌ S-adenosyl-L-methionine + 5-hydroxy-6-methoxy-3-methyl-2-octaprenyl-1,4-benzoquinone | intracellular | 2.1.1.64 | BVAF_478 | -
MNXR60025_i: 2-Octaprenyl-3-methyl-6-methoxy-1,4-benzoquinone ,NADPH2:oxygen oxidoreductase | H2O + NADP(+) + 5-hydroxy-6-methoxy-3-methyl-2-octaprenyl-1,4-benzoquinone ⇌ H(+) + dioxygen + NADPH + 2-Octaprenyl-3-methyl-6-methoxy-1,4-benzoquinone | intracellular | 1.14.13.- | BVAF_321 | -
MNXR56039_i: methyltransferase | H(+) + S-adenosyl-L-homocysteine + 2-Octaprenyl-3-methyl-6-methoxy-1,4-benzoquinone ⇌ S-adenosyl-L-methionine + 6-methoxy-2-octaprenyl-1,4-benzoquinone | intracellular | 2.1.1.163, 2.1.1.201 | BVAF_624 | -
MNXR36135_i: R04989 | 2-methoxy-6-(all-trans-octaprenyl)phenol + dioxygen + NADPH ⇌ 6-methoxy-2-octaprenyl-1,4-benzoquinone + H2O + NADP(+) | intracellular | 1.14.13.- | BVAF_261 | -
MNXR60302_i: R06859 | H(+) + Phylloquinone + S-adenosyl-L-homocysteine ⇌ S-adenosyl-L-methionine + demethylphylloquinone | intracellular | 2.1.1.163 | BVAF_624 | -
MNXR59755_i: S-adenosyl-L-methione:demethylmenaquinone methyltransferase | H(+) + S-adenosyl-L-homocysteine + Menaquinone ⇌ S-adenosyl-L-methionine + 2-Demethylmenaquinone | intracellular | 2.1.1.163 | BVAF_624 | -
MNXR32524_i: L-tyrosine:2-oxoglutarate aminotransferase | 2-oxoglutarate + L-tyrosine zwitterion ⇌ 3-(4-hydroxyphenyl)pyruvate + L-glutamate | intracellular | 2.6.1.1, 2.6.1.5, 2.6.1.57, 2.6.1.9 | BVAF_465 | -
MNXR59756_i: Polyisopentenylpyrolinate:4-hydroxybenzoate nonaprenyltransferase | H(+) + diphosphate(3-) + 4-Hydroxy-3-polyprenylbenzoate ⇌ 4-hydroxybenzoate + all-trans-Polyprenyl diphosphate | intracellular | 2.5.1.-, 2.5.1.39 | BVAF_024 | -
MNXR55621_i: all-trans-octaprenyl-diphosphate:4-hydroxybenzoate 3-octaprenyltransferase | 4-hydroxybenzoate + all-trans-Octaprenyl diphosphate ⇌ diphosphate(3-) + 4-hydroxy-3-octaprenylbenzoate | intracellular | 2.5.1.-, 2.5.1.39 | BVAF_024 | -

Genes: BVAF_478, BVAF_623, BVAF_378, BVAF_622, BVAF_024, BVAF_624, BVAF_261, BVAF_321, BVAF_465